Path2Models BMID000000142385: Biosynthesis of vancomycin group antibiotics
Organism: Ketogulonicigenium vulgare (strain WSH-001)
1 reaction and 1 gene.
The model assigns no subsystems; reactions are grouped by the KEGG pathway of their KEGG reaction, so a group may be only a fragment of its pathway. Arrows are two-way because the pipeline did not curate directions.

reaction | equation | compartment | EC | gene rule | PMID
MNXR5009_i: dTDPglucose 4,6-hydro-lyase | H2O + dTDP-4-dehydro-6-deoxy-alpha-D-glucose ⇌ dTDP-alpha-D-glucose | intracellular | 4.2.1.46 | KVU_2172 | -